One subsystem of AGORA2 Klebsiella pneumoniae subsp pneumoniae LZ, a genome-scale metabolic model of Klebsiella pneumoniae subsp pneumoniae LZ, version 2.01: 6 reactions and 11 genes.
Reactions are grouped by the subsystem they have in other AGORA2 strains.

1. Dimethylallyltranstransferase, EC 2.5.1.1
   Dimethylallyl diphosphate + Isopentenyl diphosphate => Geranyl diphosphate + Diphosphate  (cytoplasm)
   Genes: unknown gene and (Y1W_RS0108785 or WP_004144656.1) and (WP_004144907.1 or Y1W_RS0123610) and unknown gene

2. Geranyltranstransferase, EC 2.5.1.10
   Geranyl diphosphate + Isopentenyl diphosphate => Farnesyl diphosphate + Diphosphate  (cytoplasm)
   Genes: (unknown gene and (Y1W_RS0108785 or WP_004144656.1) and (Y1W_RS0123610 or WP_004144907.1) and unknown gene) or WP_004144656.1 or Y1W_RS0108785

3. Farnesyltranstransferase, EC 2.5.1.29
   Farnesyl diphosphate + Isopentenyl diphosphate => 2-trans,6-trans,10-trans-geranylgeranyl diphosphate(3-) + Diphosphate  (cytoplasm)
   Genes: WP_004144907.1 or Y1W_RS0123610

4. Farnesyltranstransferase (Trans, Trans, Cis-Geranylgeranyl Diphosphate-Generating), EC 2.5.1.-
   Farnesyl diphosphate + Isopentenyl diphosphate => Diphosphate + trans,trans,cis-Geranylgeranyl diphosphate  (cytoplasm)
   Genes: Y1W_RS0102990

5. Squalene epoxidase (nad[c])
   H+ + NADH + O2 + squalene => (S)-2,3-epoxysqualene + H2O + NAD+  (cytoplasm)
   Genes: WP_002907771.1 or WP_004151785.1 or WP_002907759.1 or WP_002882894.1

6. (S)-2,3-epoxysqualene synthase, EC 5.4.99.7
   lanosterol => (S)-2,3-epoxysqualene  (cytoplasm)
   Genes: WP_004898509.1 or Y1W_RS0111770

Subsystem: Cholesterol metabolism